A KEGG organism pathway
Organism: Biomaibacter acetigenes (Prokaryotes > Bacteria > Clostridia > Biomaibacter)
The steps and any description are KEGG's general ones. This genome's genes are matched to them by orthology.
Only part of this genome's gene assignments is listed here.

[Reaction sequence 1]
Step 1: Pyruvate => (S)-2-Acetolactate. (S)-2-Acetolactate + CO2 <=> 2 Pyruvate (R00226, EC 2.2.1.6). Catalysed by acetolactate synthase I/II/III large subunit: ilvB (D2962_05730), D2962_15675; acetolactate synthase I/III small subunit: ilvN (D2962_05700), ilvN (D2962_16735).
Step 2: (S)-2-Acetolactate <=> 3-Hydroxy-3-methyl-2-oxobutanoic acid (R05071, EC 1.1.1.86). Catalysed by ketol-acid reductoisomerase: ilvC (D2962_05705), ilvC (D2962_11920).
Step 3: 3-Hydroxy-3-methyl-2-oxobutanoic acid => (R)-2,3-Dihydroxy-3-methylbutanoate. (R)-2,3-Dihydroxy-3-methylbutanoate + NADP+ <=> 3-Hydroxy-3-methyl-2-oxobutanoic acid + NADPH + H+ (R04440, EC 1.1.1.86). Catalysed by ketol-acid reductoisomerase: ilvC.
- Alternative to steps 2-3: (S)-2-Acetolactate => (R)-2,3-Dihydroxy-3-methylbutanoate. (R)-2,3-Dihydroxy-3-methylbutanoate + NADP+ <=> (S)-2-Acetolactate + NADPH + H+ (R04439, EC 1.1.1.86). Catalysed by ketol-acid reductoisomerase: ilvC.
Step 4: (R)-2,3-Dihydroxy-3-methylbutanoate => 3-Methyl-2-oxobutanoic acid. (R)-2,3-Dihydroxy-3-methylbutanoate <=> 3-Methyl-2-oxobutanoic acid + H2O (R04441, EC 4.2.1.9). Catalysed by dihydroxy-acid dehydratase: ilvD (D2962_16730).
Step 5: 3-Methyl-2-oxobutanoic acid <=> L-Valine. L-Valine + 2-Oxoglutarate <=> 3-Methyl-2-oxobutanoic acid + L-Glutamate (R01214, EC 2.6.1.42). Catalysed by branched-chain amino acid aminotransferase: ilvE (D2962_05735).
Step 6: New starting compound: 2-Oxobutanoate => (S)-2-Aceto-2-hydroxybutanoate. Pyruvate + 2-Oxobutanoate <=> (S)-2-Aceto-2-hydroxybutanoate + CO2 (R08648, EC 2.2.1.6). Catalysed by acetolactate synthase I/II/III large subunit: ilvB, D2962_15675; acetolactate synthase I/III small subunit: ilvN.
Step 7: (S)-2-Aceto-2-hydroxybutanoate <=> (R)-3-Hydroxy-3-methyl-2-oxopentanoate (R05069, EC 1.1.1.86). Catalysed by ketol-acid reductoisomerase: ilvC.
Step 8: (R)-3-Hydroxy-3-methyl-2-oxopentanoate => (R)-2,3-Dihydroxy-3-methylpentanoate. (R)-2,3-Dihydroxy-3-methylpentanoate + NADP+ <=> (R)-3-Hydroxy-3-methyl-2-oxopentanoate + NADPH + H+ (R05068, EC 1.1.1.86). Catalysed by ketol-acid reductoisomerase: ilvC.
Step 9: (R)-2,3-Dihydroxy-3-methylpentanoate => (S)-3-Methyl-2-oxopentanoic acid. (R)-2,3-Dihydroxy-3-methylpentanoate <=> (S)-3-Methyl-2-oxopentanoic acid + H2O (R05070, EC 4.2.1.9). Catalysed by dihydroxy-acid dehydratase: ilvD.
Step 10: (S)-3-Methyl-2-oxopentanoic acid <=> L-Isoleucine. L-Isoleucine + 2-Oxoglutarate <=> (S)-3-Methyl-2-oxopentanoic acid + L-Glutamate (R02199, EC 2.6.1.42). Catalysed by branched-chain amino acid aminotransferase: ilvE.

[Reaction sequence 2]
Step 1: L-Aspartate => 4-Phospho-L-aspartate. ATP + L-Aspartate <=> ADP + 4-Phospho-L-aspartate (R00480, EC 2.7.2.4). Catalysed by aspartate kinase: D2962_12155.
Step 2: 4-Phospho-L-aspartate => L-Aspartate 4-semialdehyde. L-Aspartate 4-semialdehyde + Orthophosphate + NADP+ <=> 4-Phospho-L-aspartate + NADPH + H+ (R02291, EC 1.2.1.11). Catalysed by aspartate-semialdehyde dehydrogenase: D2962_12160.
Step 3: L-Aspartate 4-semialdehyde => (2S,4S)-4-Hydroxy-2,3,4,5-tetrahydrodipicolinate. L-Aspartate 4-semialdehyde + Pyruvate <=> (2S,4S)-4-Hydroxy-2,3,4,5-tetrahydrodipicolinate + H2O (R10147, EC 4.3.3.7). Catalysed by 4-hydroxy-tetrahydrodipicolinate synthase: dapA (D2962_00160), D2962_04845, dapA (D2962_11160), D2962_15720.
Step 4: (2S,4S)-4-Hydroxy-2,3,4,5-tetrahydrodipicolinate => 2,3,4,5-Tetrahydrodipicolinate. 2,3,4,5-Tetrahydrodipicolinate + NAD+ + H2O <=> (2S,4S)-4-Hydroxy-2,3,4,5-tetrahydrodipicolinate + NADH + H+ (R04198, EC 1.17.1.8). Catalysed by 4-hydroxy-tetrahydrodipicolinate reductase: D2962_05910. Alternatively: 2,3,4,5-Tetrahydrodipicolinate + NADP+ + H2O <=> (2S,4S)-4-Hydroxy-2,3,4,5-tetrahydrodipicolinate + NADPH + H+ (R04199, EC 1.17.1.8). Catalysed by 4-hydroxy-tetrahydrodipicolinate reductase: D2962_05910.
Step 5: 2,3,4,5-Tetrahydrodipicolinate => LL-2,6-Diaminoheptanedioate. LL-2,6-Diaminoheptanedioate + 2-Oxoglutarate <=> 2,3,4,5-Tetrahydrodipicolinate + L-Glutamate + H2O (R07613, EC 2.6.1.83). Catalysed by LL-diaminopimelate aminotransferase: D2962_03585.
Step 6: LL-2,6-Diaminoheptanedioate <=> meso-2,6-Diaminoheptanedioate (R02735, EC 5.1.1.7). Catalysed by diaminopimelate epimerase: D2962_03550.
Step 7: meso-2,6-Diaminoheptanedioate => L-Lysine. meso-2,6-Diaminoheptanedioate <=> L-Lysine + CO2 (R00451, EC 4.1.1.20). Catalysed by diaminopimelate decarboxylase: lysA (D2962_08605).

[Reaction sequence 3]
Step 1: 5-Phospho-alpha-D-ribose 1-diphosphate => 1-(5-Phospho-D-ribosyl)-ATP. 1-(5-Phospho-D-ribosyl)-ATP + Diphosphate <=> ATP + 5-Phospho-alpha-D-ribose 1-diphosphate (R01071, EC 2.4.2.17). Catalysed by ATP phosphoribosyltransferase: D2962_09895; ATP phosphoribosyltransferase regulatory subunit: hisZ (D2962_09900).
Step 2: 1-(5-Phospho-D-ribosyl)-ATP => Phosphoribosyl-AMP. 1-(5-Phospho-D-ribosyl)-ATP + H2O <=> Phosphoribosyl-AMP + Diphosphate (R04035, EC 3.6.1.31). Catalysed by phosphoribosyl-AMP cyclohydrolase / phosphoribosyl-ATP pyrophosphohydrolase: D2962_09865.
Step 3: Phosphoribosyl-AMP => 5-(5-Phospho-D-ribosylaminoformimino)-1-(5-phosphoribosyl)-imidazole-4-carboxamide. Phosphoribosyl-AMP + H2O <=> 5-(5-Phospho-D-ribosylaminoformimino)-1-(5-phosphoribosyl)-imidazole-4-carboxamide (R04037, EC 3.5.4.19). Catalysed by phosphoribosyl-AMP cyclohydrolase / phosphoribosyl-ATP pyrophosphohydrolase: D2962_09865.
Step 4: 5-(5-Phospho-D-ribosylaminoformimino)-1-(5-phosphoribosyl)-imidazole-4-carboxamide <=> N-(5'-Phospho-D-1'-ribulosylformimino)-5-amino-1-(5''-phospho-D-ribosyl)-4-imidazolecarboxamide (R04640, EC 5.3.1.16). Catalysed by phosphoribosylformimino-5-aminoimidazole carboxamide ribotide isomerase: hisA (D2962_09875).
Step 5: N-(5'-Phospho-D-1'-ribulosylformimino)-5-amino-1-(5''-phospho-D-ribosyl)-4-imidazolecarboxamide => D-erythro-1-(Imidazol-4-yl)glycerol 3-phosphate. N-(5'-Phospho-D-1'-ribulosylformimino)-5-amino-1-(5''-phospho-D-ribosyl)-4-imidazolecarboxamide + L-Glutamine <=> D-erythro-1-(Imidazol-4-yl)glycerol 3-phosphate + 1-(5'-Phosphoribosyl)-5-amino-4-imidazolecarboxamide + L-Glutamate (R04558, EC 4.3.2.10). Catalysed by imidazole glycerol-phosphate synthase subunit HisF: hisF (D2962_09870); imidazole glycerol-phosphate synthase subunit HisH: hisH (D2962_09880).
Step 6: D-erythro-1-(Imidazol-4-yl)glycerol 3-phosphate => 3-(Imidazol-4-yl)-2-oxopropyl phosphate. D-erythro-1-(Imidazol-4-yl)glycerol 3-phosphate <=> 3-(Imidazol-4-yl)-2-oxopropyl phosphate + H2O (R03457, EC 4.2.1.19). Catalysed by imidazoleglycerol-phosphate dehydratase: hisB (D2962_09885).
Step 7: 3-(Imidazol-4-yl)-2-oxopropyl phosphate => L-Histidinol phosphate. L-Histidinol phosphate + 2-Oxoglutarate <=> 3-(Imidazol-4-yl)-2-oxopropyl phosphate + L-Glutamate (R03243, EC 2.6.1.9). Catalysed by histidinol-phosphate aminotransferase: hisC (D2962_09890).
Step 8: L-Histidinol phosphate => L-Histidinol. L-Histidinol phosphate + H2O <=> L-Histidinol + Orthophosphate (R03013, EC 3.1.3.15). Catalysed by histidinol-phosphatase (PHP family): D2962_04370.
Step 9: L-Histidinol => L-Histidinal. L-Histidinol + NAD+ <=> L-Histidinal + NADH + H+ (R03012, EC 1.1.1.23). Catalysed by histidinol dehydrogenase: hisD (D2962_04735).
Step 10: L-Histidinal => L-Histidine. L-Histidinal + H2O + NAD+ <=> L-Histidine + NADH + H+ (R01163, EC 1.1.1.23). Catalysed by histidinol dehydrogenase: hisD.

[Reaction sequence 4]
Step 1: Phosphoenolpyruvate + D-Erythrose 4-phosphate => 2-Dehydro-3-deoxy-D-arabino-heptonate 7-phosphate. Phosphoenolpyruvate + D-Erythrose 4-phosphate + H2O <=> 2-Dehydro-3-deoxy-D-arabino-heptonate 7-phosphate + Orthophosphate (R01826, EC 2.5.1.54). Catalysed by 3-deoxy-7-phosphoheptulonate synthase: aroF (D2962_12180).
Step 2: 2-Dehydro-3-deoxy-D-arabino-heptonate 7-phosphate => 3-Dehydroquinate. 2-Dehydro-3-deoxy-D-arabino-heptonate 7-phosphate <=> 3-Dehydroquinate + Orthophosphate (R03083, EC 4.2.3.4). Catalysed by 3-dehydroquinate synthase: D2962_13710.
Step 3: 3-Dehydroquinate => 3-Dehydroshikimate. 3-Dehydroquinate <=> 3-Dehydroshikimate + H2O (R03084, EC 4.2.1.10). Catalysed by 3-dehydroquinate dehydratase II: aroQ (D2962_08880).
Step 4: 3-Dehydroshikimate => Shikimate. Shikimate + NADP+ <=> 3-Dehydroshikimate + NADPH + H+ (R02413, EC 1.1.1.25). Catalysed by shikimate dehydrogenase: D2962_11390.
Step 5: Shikimate => Shikimate 3-phosphate. ATP + Shikimate <=> ADP + Shikimate 3-phosphate (R02412, EC 2.7.1.71). Catalysed by shikimate kinase: D2962_08885.
Step 6: Shikimate 3-phosphate => 5-O-(1-Carboxyvinyl)-3-phosphoshikimate. Phosphoenolpyruvate + Shikimate 3-phosphate <=> Orthophosphate + 5-O-(1-Carboxyvinyl)-3-phosphoshikimate (R03460, EC 2.5.1.19). Catalysed by 3-phosphoshikimate 1-carboxyvinyltransferase: aroA (D2962_12170).
Step 7: 5-O-(1-Carboxyvinyl)-3-phosphoshikimate => Chorismate. 5-O-(1-Carboxyvinyl)-3-phosphoshikimate <=> Chorismate + Orthophosphate (R01714, EC 4.2.3.5). Catalysed by chorismate synthase: D2962_13715.

[Reaction sequence 5]
Step 1: Chorismate => Anthranilate. Chorismate + Ammonia <=> Anthranilate + Pyruvate + H2O (R00985, EC 4.1.3.27). Catalysed by anthranilate synthase component I: trpE (D2962_16855); anthranilate synthase component II: D2962_16850. Alternatively: Chorismate + L-Glutamine <=> Anthranilate + Pyruvate + L-Glutamate (R00986, EC 4.1.3.27). Catalysed by anthranilate synthase component I: trpE; anthranilate synthase component II: D2962_16850.
Step 2: Anthranilate => N-(5-Phospho-D-ribosyl)anthranilate. N-(5-Phospho-D-ribosyl)anthranilate + Diphosphate <=> Anthranilate + 5-Phospho-alpha-D-ribose 1-diphosphate (R01073, EC 2.4.2.18). Catalysed by anthranilate phosphoribosyltransferase: trpD (D2962_16845).
Step 3: N-(5-Phospho-D-ribosyl)anthranilate <=> 1-(2-Carboxyphenylamino)-1-deoxy-D-ribulose 5-phosphate (R03509, EC 5.3.1.24). Catalysed by phosphoribosylanthranilate isomerase: D2962_16835.
Step 4: 1-(2-Carboxyphenylamino)-1-deoxy-D-ribulose 5-phosphate => Indoleglycerol phosphate. 1-(2-Carboxyphenylamino)-1-deoxy-D-ribulose 5-phosphate <=> Indoleglycerol phosphate + CO2 + H2O (R03508, EC 4.1.1.48). Catalysed by indole-3-glycerol phosphate synthase: trpC (D2962_16840).
Step 5: Indoleglycerol phosphate => L-Tryptophan. L-Serine + Indoleglycerol phosphate <=> L-Tryptophan + D-Glyceraldehyde 3-phosphate + H2O (R02722, EC 4.2.1.20). Catalysed by tryptophan synthase alpha chain: D2962_16825; tryptophan synthase beta chain: trpB (D2962_16830); tryptophan synthase beta chain: D2962_00730.

[Reaction sequence 6]
Step 1: L-Aspartate => 4-Phospho-L-aspartate. Reaction R00480 (D2962_12155), as in step 1 of reaction sequence 2.
Step 2: 4-Phospho-L-aspartate => L-Aspartate 4-semialdehyde. Reaction R02291 (D2962_12160), as in step 2 of reaction sequence 2.
Step 3: L-Aspartate 4-semialdehyde => L-Homoserine. L-Homoserine + NAD+ <=> L-Aspartate 4-semialdehyde + NADH + H+ (R01773, EC 1.1.1.3). Catalysed by homoserine dehydrogenase: D2962_06890. Alternatively: L-Homoserine + NADP+ <=> L-Aspartate 4-semialdehyde + NADPH + H+ (R01775, EC 1.1.1.3). Catalysed by homoserine dehydrogenase: D2962_06890.
Step 4: L-Homoserine => O-Phospho-L-homoserine. ATP + L-Homoserine <=> ADP + O-Phospho-L-homoserine (R01771, EC 2.7.1.39). Catalysed by homoserine kinase: D2962_06900.
Step 5: O-Phospho-L-homoserine => L-Threonine. O-Phospho-L-homoserine + H2O <=> L-Threonine + Orthophosphate (R01466, EC 4.2.3.1). Catalysed by threonine synthase: D2962_00090, D2962_00195, D2962_06895.

[Reaction sequence 7]
Step 1: D-Fructose 6-phosphate + D-Glyceraldehyde 3-phosphate <=> D-Erythrose 4-phosphate + D-Xylulose 5-phosphate (R01067, EC 2.2.1.1). Catalysed by transketolase: D2962_05125, D2962_05130, D2962_11760, D2962_11765, D2962_14900.
Step 2: D-Erythrose 4-phosphate + D-Fructose 6-phosphate <=> Sedoheptulose 7-phosphate + D-Glyceraldehyde 3-phosphate. Sedoheptulose 7-phosphate + D-Glyceraldehyde 3-phosphate <=> D-Erythrose 4-phosphate + D-Fructose 6-phosphate (R08575, EC 2.2.1.2). Catalysed by transaldolase: fsa (D2962_10075), D2962_14905.
Step 3: Sedoheptulose 7-phosphate + D-Glyceraldehyde 3-phosphate <=> D-Ribose 5-phosphate + D-Xylulose 5-phosphate (R01641, EC 2.2.1.1). Catalysed by transketolase: D2962_05125, D2962_05130, D2962_11760, D2962_11765, D2962_14900.
Step 4: D-Xylulose 5-phosphate <=> D-Ribulose 5-phosphate. D-Ribulose 5-phosphate <=> D-Xylulose 5-phosphate (R01529, EC 5.1.3.1). Catalysed by ribulose-phosphate 3-epimerase: D2962_07035.
Step 5: D-Ribulose 5-phosphate <=> D-Ribose 5-phosphate. D-Ribose 5-phosphate <=> D-Ribulose 5-phosphate (R01056, EC 5.3.1.6). Catalysed by ribose 5-phosphate isomerase B: rpiB (D2962_05110), rpiB (D2962_15530).

[Reaction sequence 8]
Step 1: D-Ribulose 5-phosphate + Formaldehyde <=> D-arabino-Hex-3-ulose 6-phosphate (R05338, EC 4.1.2.43). Catalysed by 3-hexulose-6-phosphate synthase: D2962_03505.
Step 2: D-arabino-Hex-3-ulose 6-phosphate <=> D-Fructose 6-phosphate (R05339, EC 5.3.1.27). Catalysed by 6-phospho-3-hexuloisomerase: hxlB (D2962_03510).
Step 3: D-Fructose 6-phosphate <=> D-Fructose 1,6-bisphosphate. ATP + D-Fructose 6-phosphate <=> ADP + D-Fructose 1,6-bisphosphate (R00756, EC 2.7.1.11). Catalysed by 6-phosphofructokinase 1: pfkA (D2962_05680); ATP-dependent phosphofructokinase / diphosphate-dependent phosphofructokinase: D2962_03905, D2962_16740.
Step 4: D-Fructose 1,6-bisphosphate <=> D-Glyceraldehyde 3-phosphate. D-Fructose 1,6-bisphosphate <=> Glycerone phosphate + D-Glyceraldehyde 3-phosphate (R01068, EC 4.1.2.13). Catalysed by fructose 1,6-bisphosphate aldolase/phosphatase: D2962_13700; fructose-bisphosphate aldolase, class II: fba (D2962_11980).

[Reaction sequence 9]
Step 1: L-Glutamate => L-Glutamyl 5-phosphate. ATP + L-Glutamate <=> ADP + L-Glutamyl 5-phosphate (R00239, EC 2.7.2.11). Catalysed by glutamate 5-kinase: proB (D2962_05300).
Step 2: L-Glutamyl 5-phosphate => L-Glutamate 5-semialdehyde. L-Glutamate 5-semialdehyde + Orthophosphate + NADP+ <=> L-Glutamyl 5-phosphate + NADPH + H+ (R03313, EC 1.2.1.41). Catalysed by glutamate-5-semialdehyde dehydrogenase: D2962_05305.
Step 3: L-Glutamate 5-semialdehyde => (S)-1-Pyrroline-5-carboxylate. L-Glutamate 5-semialdehyde <=> (S)-1-Pyrroline-5-carboxylate + H2O (R03314). Non-enzymatic.
Step 4: (S)-1-Pyrroline-5-carboxylate => L-Proline. L-Proline + NADP+ <=> (S)-1-Pyrroline-5-carboxylate + NADPH + H+ (R01251, EC 1.5.1.2). Catalysed by pyrroline-5-carboxylate reductase: proC (D2962_00295).

[Reaction sequence 10]
Step 1: Carbamoyl phosphate + L-Ornithine => L-Citrulline. Carbamoyl phosphate + L-Ornithine <=> Orthophosphate + L-Citrulline (R01398, EC 2.1.3.3). Catalysed by ornithine carbamoyltransferase: D2962_00260, argF (D2962_01665).
Step 2: L-Citrulline + L-Aspartate => N-(L-Arginino)succinate. ATP + L-Citrulline + L-Aspartate <=> AMP + Diphosphate + N-(L-Arginino)succinate (R01954, EC 6.3.4.5). Catalysed by argininosuccinate synthase: D2962_01670.
Step 3: N-(L-Arginino)succinate => L-Arginine + Fumarate. N-(L-Arginino)succinate <=> Fumarate + L-Arginine (R01086, EC 4.3.2.1). Catalysed by argininosuccinate lyase: argH (D2962_01675).

[Reaction sequence 11]
Step 1: L-Serine => O-Acetyl-L-serine. L-Serine + Acetyl-CoA <=> O-Acetyl-L-serine + CoA (R00586, EC 2.3.1.30). Catalysed by serine O-acetyltransferase: cysE (D2962_16035).
Step 2: O-Acetyl-L-serine + Hydrogen sulfide => L-Cysteine. O-Acetyl-L-serine + Hydrogen sulfide <=> L-Cysteine + Acetate (R00897, EC 2.5.1.47). Catalysed by cysteine synthase: cysK (D2962_10555).

[Reaction sequence 12 (genes listed for only part of it)]
Step 1: L-Aspartate => 4-Phospho-L-aspartate. Reaction R00480 (D2962_12155), as in step 1 of reaction sequence 2.
Step 2: 4-Phospho-L-aspartate => L-Aspartate 4-semialdehyde. Reaction R02291 (D2962_12160), as in step 2 of reaction sequence 2.
Step 3: L-Aspartate 4-semialdehyde => L-Homoserine. Reaction R01773 (D2962_06890), as in step 3 of reaction sequence 6. Alternatively: Reaction R01775 (D2962_06890), as in step 3 of reaction sequence 6.
Step 4: L-Homoserine => O-Succinyl-L-homoserine. Succinyl-CoA + L-Homoserine <=> CoA + O-Succinyl-L-homoserine (R01777, EC 2.3.1.46). Catalysed by homoserine O-acetyltransferase/O-succinyltransferase: D2962_14510.
Step 5: O-Succinyl-L-homoserine => L-Cystathionine. Reaction R03260.
Step 6: From the product of step 3: L-Homoserine => O-Phospho-L-homoserine. Reaction R01771 (D2962_06900), as in step 4 of reaction sequence 6.
Step 7: O-Phospho-L-homoserine => L-Cystathionine. Reaction R13363.
Step 8: L-Cystathionine => L-Homocysteine. Reaction R01286.
Step 9: L-Homocysteine => L-Methionine. 5-Methyltetrahydrofolate + L-Homocysteine <=> Tetrahydrofolate + L-Methionine (R00946, EC 2.1.1.13). Catalysed by 5-methyltetrahydrofolate--homocysteine methyltransferase: D2962_14500.

[Reaction sequence 13 (genes listed for only part of it)]
Step 1: Glycerone phosphate <=> D-Glyceraldehyde 3-phosphate. D-Glyceraldehyde 3-phosphate <=> Glycerone phosphate (R01015, EC 5.3.1.1). Catalysed by triosephosphate isomerase (TIM): D2962_12110.
Step 2: D-Glyceraldehyde 3-phosphate <=> 3-Phospho-D-glyceroyl phosphate. D-Glyceraldehyde 3-phosphate + Orthophosphate + NAD+ <=> 3-Phospho-D-glyceroyl phosphate + NADH + H+ (R01061, EC 1.2.1.12, 1.2.1.59). Catalysed by glyceraldehyde 3-phosphate dehydrogenase (phosphorylating): gap (D2962_12125); glyceraldehyde-3-phosphate dehydrogenase (NAD(P)+) (phosphorylating): gap (D2962_12285). Alternatively: D-Glyceraldehyde 3-phosphate + Orthophosphate + NADP+ <=> 3-Phospho-D-glyceroyl phosphate + NADPH + H+ (R01063, EC 1.2.1.59). Catalysed by glyceraldehyde-3-phosphate dehydrogenase (NAD(P)+) (phosphorylating): gap.
Step 3: 3-Phospho-D-glyceroyl phosphate <=> 3-Phospho-D-glycerate. ATP + 3-Phospho-D-glycerate <=> ADP + 3-Phospho-D-glyceroyl phosphate (R01512, EC 2.7.2.3). Catalysed by phosphoglycerate kinase: D2962_12115.
Step 4: 3-Phospho-D-glycerate <=> 2-Phospho-D-glycerate. Reaction R01518.
Step 5: 2-Phospho-D-glycerate <=> Phosphoenolpyruvate. 2-Phospho-D-glycerate <=> Phosphoenolpyruvate + H2O (R00658, EC 4.2.1.11). Catalysed by enolase 1/2/3: D2962_12100.
Step 6: Phosphoenolpyruvate => Pyruvate. Reaction R00200.

[Reaction sequence 14]
Step 1: Chorismate <=> Prephenate (R01715, EC 5.4.99.5). Catalysed by chorismate mutase: aroH (D2962_08465); chorismate mutase: D2962_06885.
Step 2: Prephenate => Phenylpyruvate. Prephenate <=> Phenylpyruvate + H2O + CO2 (R01373, EC 4.2.1.51). Catalysed by prephenate dehydratase: pheA (D2962_12185).
Step 3: Phenylpyruvate => L-Phenylalanine. L-Phenylalanine + 2-Oxoglutarate <=> Phenylpyruvate + L-Glutamate (R00694, EC 2.6.1.1, 2.6.1.9). Catalysed by aspartate aminotransferase: D2962_07980; histidinol-phosphate aminotransferase: hisC.

[Reaction sequence 15]
Step 1: Chorismate => Prephenate. Reaction R01715 (aroH, D2962_06885), as in step 1 of reaction sequence 14.
Step 2: Prephenate => 3-(4-Hydroxyphenyl)pyruvate. Prephenate + NAD+ <=> 3-(4-Hydroxyphenyl)pyruvate + CO2 + NADH + H+ (R01728, EC 1.3.1.12). Catalysed by prephenate dehydrogenase: D2962_12175.
Step 3: 3-(4-Hydroxyphenyl)pyruvate => L-Tyrosine. L-Tyrosine + 2-Oxoglutarate <=> 3-(4-Hydroxyphenyl)pyruvate + L-Glutamate (R00734, EC 2.6.1.1, 2.6.1.9). Catalysed by aspartate aminotransferase: D2962_07980; histidinol-phosphate aminotransferase: hisC.

[Reaction sequence 16 (genes listed for only part of it)]
Step 1: Pyruvate => (R)-2-Methylmalate. Reaction R07399.
Step 2: (R)-2-Methylmalate => 2-Methylmaleate. (R)-2-Methylmalate <=> 2-Methylmaleate + H2O (R03896, EC 4.2.1.35). Catalysed by 3-isopropylmalate/(R)-2-methylmalate dehydratase large subunit: D2962_02800, leuC (D2962_05715); 3-isopropylmalate/(R)-2-methylmalate dehydratase small subunit: D2962_02805, leuD (D2962_05720).
Step 3: 2-Methylmaleate => D-erythro-3-Methylmalate. 2-Methylmaleate + H2O <=> D-erythro-3-Methylmalate (R03898, EC 4.2.1.35). Catalysed by 3-isopropylmalate/(R)-2-methylmalate dehydratase large subunit: D2962_02800, leuC; 3-isopropylmalate/(R)-2-methylmalate dehydratase small subunit: D2962_02805, leuD.
Step 4: D-erythro-3-Methylmalate => 2-Oxobutanoate. 2-Oxobutanoate + CO2 + NADH + H+ <=> D-erythro-3-Methylmalate + NAD+ (R00994, EC 1.1.1.85). Catalysed by 3-isopropylmalate dehydrogenase: leuB (D2962_05725).

[Reaction sequence 17 (genes listed for only part of it)]
Step 1: L-Methionine => S-Adenosyl-L-methionine. Orthophosphate + Diphosphate + S-Adenosyl-L-methionine <=> ATP + L-Methionine + H2O (R00177, EC 2.5.1.6). Catalysed by S-adenosylmethionine synthetase: D2962_13670.
Step 2: S-Adenosyl-L-methionine => S-Adenosyl-L-homocysteine. Reaction R10404.
Step 3: S-Adenosyl-L-homocysteine => S-Ribosyl-L-homocysteine. Reaction R00194.
Step 4: S-Ribosyl-L-homocysteine => L-Homocysteine. Reaction R01291.
Step 5: L-Homocysteine => L-Cystathionine. O-Acetyl-L-serine + L-Homocysteine <=> L-Cystathionine + Acetate (R10305, EC 2.5.1.134). Catalysed by cystathionine beta-synthase (O-acetyl-L-serine): cysK (D2962_10710).
Step 6: L-Cystathionine => L-Cysteine. L-Cystathionine + H2O <=> L-Cysteine + Ammonia + 2-Oxobutanoate (R01001, EC 4.4.1.1). Catalysed by cystathionine gamma-lyase / homocysteine desulfhydrase: D2962_10705.

[Reaction sequence 18 (genes listed for only part of it)]
Step 1: 3-Phospho-D-glycerate <=> 3-Phosphonooxypyruvate. 3-Phospho-D-glycerate + NAD+ <=> 3-Phosphonooxypyruvate + NADH + H+ (R01513, EC 1.1.1.95). Catalysed by D-3-phosphoglycerate dehydrogenase / 2-oxoglutarate reductase: D2962_08995, D2962_11935.
Step 2: 3-Phosphonooxypyruvate <=> O-Phospho-L-serine. Reaction R04173.
Step 3: O-Phospho-L-serine => L-Serine. O-Phospho-L-serine + H2O <=> L-Serine + Orthophosphate (R00582, EC 3.1.3.3). Catalysed by phosphoserine phosphatase: cobC (D2962_09930).

[Reaction sequence 19 (genes listed for only part of it)]
Step 1: Oxaloacetate + Acetyl-CoA => Citrate. Reaction R00351.
Step 2: Citrate => Isocitrate. Citrate <=> cis-Aconitate + H2O (R01325, EC 4.2.1.3). Catalysed by aconitate hydratase: D2962_17095. Then: Isocitrate <=> cis-Aconitate + H2O (R01900, EC 4.2.1.3). Catalysed by aconitate hydratase: D2962_17095. Alternatively: Citrate <=> Isocitrate (R01324, EC 4.2.1.3). Catalysed by aconitate hydratase: D2962_17095.
Step 3: Isocitrate => 2-Oxoglutarate. Isocitrate + NADP+ <=> Oxalosuccinate + NADPH + H+ (R01899, EC 1.1.1.42). Catalysed by isocitrate dehydrogenase: icd (D2962_17050). Then: Oxalosuccinate <=> 2-Oxoglutarate + CO2 (R00268, EC 1.1.1.42). Catalysed by isocitrate dehydrogenase: icd. Alternatively: Isocitrate + NADP+ <=> 2-Oxoglutarate + CO2 + NADPH + H+ (R00267, EC 1.1.1.42). Catalysed by isocitrate dehydrogenase: icd.

[Further reactions]
- N-Succinyl-LL-2,6-diaminoheptanedioate => LL-2,6-Diaminoheptanedioate. N-Succinyl-LL-2,6-diaminoheptanedioate + H2O <=> Succinate + LL-2,6-Diaminoheptanedioate (R02734, EC 3.5.1.18). Catalysed by succinyl-diaminopimelate desuccinylase: pepV (D2962_03140), pepV (D2962_14445).
- L-Glutamate => N-Acetyl-L-glutamate. Acetyl-CoA + L-Glutamate <=> CoA + N-Acetyl-L-glutamate (R00259, EC 2.3.1.1). Catalysed by amino-acid N-acetyltransferase: D2962_08495.
- N-Acetyl-L-citrulline => L-Citrulline. N-Acetyl-L-citrulline + H2O <=> Acetate + L-Citrulline (R09107, EC 3.5.1.16). Catalysed by acetylornithine deacetylase: D2962_00085.
- L-2-Amino-6-oxoheptanedioate => meso-2,6-Diaminoheptanedioate. meso-2,6-Diaminoheptanedioate + NADP+ + H2O <=> L-2-Amino-6-oxoheptanedioate + Ammonia + NADPH + H+ (R02755, EC 1.4.1.16). Catalysed by diaminopimelate dehydrogenase: D2962_03545, D2962_15745.
- L-Threonine => 2-Oxobutanoate. L-Threonine <=> 2-Oxobutanoate + Ammonia (R00996, EC 4.3.1.19). Catalysed by threonine dehydratase: D2962_00100, D2962_00870.
- N-Acetylornithine => L-Ornithine. N-Acetylornithine + H2O <=> Acetate + L-Ornithine (R00669, EC 3.5.1.16). Catalysed by acetylornithine deacetylase: D2962_00085.
- L-Arginine => L-Ornithine + Urea. L-Arginine + H2O <=> L-Ornithine + Urea (R00551, EC 3.5.3.1). Catalysed by arginase: rocF (D2962_15655).
- L-Arogenate => L-Phenylalanine. L-Arogenate <=> L-Phenylalanine + H2O + CO2 (R00691, EC 4.2.1.51). Catalysed by prephenate dehydratase: pheA.
- D-Ribose 5-phosphate => 5-Phospho-alpha-D-ribose 1-diphosphate. ATP + D-Ribose 5-phosphate <=> AMP + 5-Phospho-alpha-D-ribose 1-diphosphate (R01049, EC 2.7.6.1). Catalysed by ribose-phosphate pyrophosphokinase: prs (D2962_00530).
- 3-Methyl-2-oxobutanoic acid => alpha-Isopropylmalate. alpha-Isopropylmalate + CoA <=> Acetyl-CoA + 3-Methyl-2-oxobutanoic acid + H2O (R01213, EC 2.3.3.13). Catalysed by 2-isopropylmalate synthase: D2962_05710.
- alpha-Isopropylmalate => (2R,3S)-3-Isopropylmalate. (2R,3S)-3-Isopropylmalate <=> alpha-Isopropylmalate (R10170, EC 4.2.1.33). Catalysed by 3-isopropylmalate/(R)-2-methylmalate dehydratase large subunit: D2962_02800, leuC; 3-isopropylmalate/(R)-2-methylmalate dehydratase small subunit: D2962_02805, leuD.
- (2R,3S)-3-Isopropylmalate => 4-Methyl-2-oxopentanoate. (2R,3S)-3-Isopropylmalate + NAD+ <=> 4-Methyl-2-oxopentanoate + CO2 + NADH + H+ (R10052, EC 1.1.1.85). Catalysed by 3-isopropylmalate dehydrogenase: leuB.
- L-Aspartate <=> Oxaloacetate. L-Aspartate + 2-Oxoglutarate <=> Oxaloacetate + L-Glutamate (R00355, EC 2.6.1.1). Catalysed by aspartate aminotransferase: D2962_07980.
- L-Aspartate => L-Asparagine. ATP + L-Aspartate + L-Glutamine + H2O <=> AMP + Diphosphate + L-Asparagine + L-Glutamate (R00578, EC 6.3.5.4). Catalysed by asparagine synthase (glutamine-hydrolysing): D2962_12975, D2962_14490, asnB (D2962_17260).
- L-Glutamate => L-Glutamine. ATP + L-Glutamate + Ammonia <=> ADP + Orthophosphate + L-Glutamine (R00253, EC 6.3.1.2). Catalysed by glutamine synthetase: glnA (D2962_16760), glnA (D2962_16765).
- L-Glutamine => L-Glutamate. 2 L-Glutamate + NADP+ <=> L-Glutamine + 2-Oxoglutarate + NADPH + H+ (R00114, EC 1.4.1.13). Catalysed by glutamate synthase (NADPH) small chain: gltA (D2962_14390).
- L-Threonine <=> Glycine. L-Threonine <=> Glycine + Acetaldehyde (R00751, EC 4.1.2.48). Catalysed by threonine aldolase: D2962_04000.
- Glycine <=> L-Serine. 5,10-Methylenetetrahydrofolate + Glycine + H2O <=> Tetrahydrofolate + L-Serine (R00945, EC 2.1.2.1). Catalysed by glycine hydroxymethyltransferase: D2962_15525.
- L-Serine => Pyruvate. L-Serine <=> Pyruvate + Ammonia (R00220, EC 4.3.1.17, 4.3.1.19). Catalysed by L-serine dehydratase: sdaAB (D2962_04865), sdaAA (D2962_04870); threonine dehydratase: D2962_00100, D2962_00870.
- (S)-1-Pyrroline-5-carboxylate => L-Proline. L-Proline + NAD+ <=> (S)-1-Pyrroline-5-carboxylate + NADH + H+ (R01248, EC 1.5.1.2). Catalysed by pyrroline-5-carboxylate reductase: proC.
- O-Phospho-L-serine => L-Cysteine. O-Phospho-L-serine + Hydrogen sulfide <=> L-Cysteine + Orthophosphate (R07274, EC 2.5.1.47). Catalysed by cysteine synthase: cysK.
- L-Histidinol => L-Histidine. L-Histidinol + 2 NAD+ + H2O <=> L-Histidine + 2 NADH + 2 H+ (R01158, EC 1.1.1.23). Catalysed by histidinol dehydrogenase: hisD.
- L-Leucine <=> 4-Methyl-2-oxopentanoate. L-Leucine + 2-Oxoglutarate <=> 4-Methyl-2-oxopentanoate + L-Glutamate (R01090, EC 2.6.1.42). Catalysed by branched-chain amino acid aminotransferase: ilvE.

This pathway is Biosynthesis of amino acids - Biomaibacter acetigenes.
KEGG pathway bacg01230
Class: Pathway map

This map presents a modular architecture of the biosynthesis pathways of twenty amino acids, which may be viewed as consisting of the core part and its extensions. The core part is the KEGG module for conversion of three-carbon compounds from glyceraldehyde-3P to pyruvate, together with the pathways around serine and glycine. This KEGG module is the most conserved one in the KEGG MODULE database and is found in almost all the completely sequenced genomes. The extensions are the pathways containing the reaction modules RM001, RM033, RM032, and RM002 for biosynthesis of branched-chain amino acids (left) and basic amino acids (bottom), and the pathways for biosynthesis of histidine and aromatic amino acids (top right). It is interesting to note that the so-called essential amino acids that cannot be synthesized in human and other organisms generally appear in these extensions. Furthermore, the bottom extension of basic amino acids appears to be most divergent containing multiple pathways for lysine biosynthesis and multiple gene sets for arginine biosynthesis.

[Modules complete in this genome]
- Lysine biosynthesis, DAP dehydrogenase pathway, aspartate => lysine (M00526)
- Lysine biosynthesis, DAP aminotransferase pathway, aspartate => lysine (M00527)
- Valine/isoleucine biosynthesis, pyruvate => valine / 2-oxobutanoate => isoleucine (M00019)
- Cysteine biosynthesis, serine => cysteine (M00021)
- Shikimate pathway, phosphoenolpyruvate + erythrose-4P => chorismate (M00022)
- Tryptophan biosynthesis, chorismate => tryptophan (M00023)
- Histidine biosynthesis, PRPP => histidine (M00026)
- Formaldehyde assimilation, ribulose monophosphate pathway (M00345)
- PRPP biosynthesis, ribose-5P => PRPP (M00005)
- Pentose phosphate pathway, non-oxidative phase, fructose-6P => ribose-5P (M00007)
- Proline biosynthesis, glutamate => proline (M00015)
- Threonine biosynthesis, aspartate => homoserine => threonine (M00018)
- Isoleucine biosynthesis, threonine => 2-oxobutanoate => isoleucine (M00570)
- Leucine biosynthesis, 2-oxoisovalerate => 2-oxoisocaproate (M00432)
- Arginine biosynthesis, ornithine => arginine (M00844)
